Base excision repair - Geobacter sp. M18
KEGG pathway geb03410
Organism: Geobacter sp. M18 (Prokaryotes > Bacteria > Thermodesulfobacteriota > Geobacter)
Projected from a reference pathway through KEGG orthologs, so not all of it need apply to this organism.
Class: Genetic Information Processing > Replication and repair

[Genes]
- GM18_1921: DNA-(apurinic or apyrimidinic site) lyase [K10773; EC 3.2.2.-, 4.2.99.18]
- GM18_0708: uracil-DNA glycosylase [K03648; EC 3.2.2.27]
- GM18_0714: DNA-(apurinic or apyrimidinic site) lyase [K10563; EC 3.2.2.23, 4.2.99.18]
- GM18_2102: formamidopyrimidine-DNA glycosylase [K10563; EC 3.2.2.23, 4.2.99.18]
- GM18_3259: DNA-3-methyladenine glycosylase I [K01246; EC 3.2.2.20]
- GM18_0434: apurinic endonuclease Apn1 [K01151; EC 3.1.21.2]
- GM18_0443: DNA polymerase I [K02335; EC 2.7.7.7]
- GM18_2288: single-stranded-DNA-specific exonuclease RecJ [K07462; EC 3.1.-.-]
- GM18_1195: DNA ligase, NAD-dependent [K01972; EC 6.5.1.2]
